Path2Models BMID000000141170: Chloroalkane and chloroalkene degradation
Organism: Vibrio parahaemolyticus serotype O3:K6 (strain RIMD 2210633)
6 reactions and 6 genes.
The model assigns no subsystems; reactions are grouped by the KEGG pathway of their KEGG reaction, so a group may be only a fragment of its pathway. Arrows are two-way because the pipeline did not curate directions.

1. R05351 (MNXR16035_i), EC 1.1.1.-
   H(+) + NADH(2-) + acetyl-CoA(4-) ⇌ CoA + oxirane + NAD(+)  (intracellular)
   Genes: VP_RS05995 [VP1235]

2. trans-3-Chloro-2-propene-1-ol:NAD+ oxidoreductase (MNXR15972_i), EC 1.1.1.1
   H(+) + NADH(2-) + trans-3-Chloroallyl aldehyde ⇌ 3-chloroprop-2-en-1-ol + NAD(+)  (intracellular)
   Genes: adhE [VP2121] or VP_RS15585 [VPA0071] or yiaY [VPA0566]

3. cis-3-chloro-2-propene-1-ol:NAD+ oxidoreductase (MNXR15973_i), EC 1.1.1.1
   H(+) + NADH(2-) + cis-3-Chloroallyl aldehyde ⇌ cis-3-chloroprop-2-en-1-ol + NAD(+)  (intracellular)
   Genes: adhE [VP2121] or VP_RS15585 [VPA0071] or yiaY [VPA0566]

4. Chloroacetaldehyde:NAD+ oxidoreductase (MNXR16009_i), EC 1.2.1.-, 1.2.1.3
   2 H(+) + NADH(2-) + chloroacetate ⇌ chloroacetaldehyde + H2O + NAD(+)  (intracellular)
   Genes: exaC [VP1703] or VP1776

5. R05237 (MNXR15975_i), EC 1.2.1.3
   H2O + trans-3-Chloroallyl aldehyde ⇌ 2 H(+) + 3-chloroacrylate  (intracellular)
   Genes: exaC [VP1703] or VP1776

6. R05238 (MNXR59811_i), EC 1.2.1.3
   H2O + cis-3-Chloroallyl aldehyde ⇌ 2 H(+) + cis-3-Chloroacrylic acid  (intracellular)
   Genes: exaC [VP1703] or VP1776